EMBL GEMs Paenibacillus daejeonensis DSM 15491: Transport
Organism: Paenibacillus daejeonensis DSM 15491
84 reactions and 97 genes.
The model file names no subsystems; reactions are grouped by the subsystem or pathway that their identifiers have in BiGG, VMH, KEGG or MetaCyc, so a group may be only a fragment of its pathway.

1. 2  hydroxymethyl phenol transport inout via proton symport (2HXMPt6)
   H+ [extracellular space] + 2 Hydroxymethyl phenol [extracellular space] ⇌ H+ [cytosol] + 2 Hydroxymethyl phenol [cytosol]

2. 2 Phosphoglycolate transport inout via proton symport (2PGLYCt6)
   H+ [extracellular space] + 2-Phosphoglycolate [extracellular space] ⇌ 2-Phosphoglycolate [cytosol] + H+ [cytosol]

3. 3  AMP transport inout via proton symport (3AMPt6)
   3'-AMP [extracellular space] + H+ [extracellular space] ⇌ H+ [cytosol] + 3'-AMP [cytosol]

4. L arabinitol transport via passive diffusion (ABTt_1)
   L Arabinitol [extracellular space] ⇌ L Arabinitol [cytosol]

5. N-Acetyl-D-glucosamine transport via PEP:Pyr PTS (ACGApts)
   Phosphoenolpyruvate [cytosol] + N-Acetyl-D-glucosamine [extracellular space] → N-Acetyl-D-glucosamine 6-phosphate [cytosol] + Pyruvate [cytosol]
   Genes: (WP_020615195.1 and WP_026297071.1 and WP_040715758.1) or (WP_020615196.1 and WP_020620890.1 and WP_020621082.1)

6. L-arabinose transport via ABC system (ARBabc), EC 3.6.3.17
   ATP [cytosol] + H2O [cytosol] + L-Arabinose [extracellular space] → ADP [cytosol] + L-Arabinose [cytosol] + H+ [cytosol] + Phosphate [cytosol]
   Genes: WP_020620427.1 or (WP_020618019.1 and WP_020618142.1 and WP_020618699.1)

7. Arbutin transport via PEPPyr PTS (ARBTpts)
   Phosphoenolpyruvate [cytosol] + Arbutin [extracellular space] → Arbutin 6-phosphate [cytosol] + Pyruvate [cytosol]

8. R R  butanediol transport (BTDt_RR)
   R R 2 3 Butanediol [cytosol] ⇌ R R 2 3 Butanediol [extracellular space]

9. Butanesulfonate transport via ABC system (BUTSabc)
   ATP [cytosol] + H2O [cytosol] + Butanesulfonate [extracellular space] → ADP [cytosol] + H+ [cytosol] + Phosphate [cytosol] + Butanesulfonate [cytosol]
   Genes: WP_020618031.1 and WP_020620010.1 and WP_020620011.1

10. Calcium efflux  via ABC system (CA2abc1), EC 3.6.3, 3.6.3.8
   ATP [cytosol] + Calcium [cytosol] + H2O [cytosol] → ADP [cytosol] + H+ [cytosol] + Phosphate [cytosol] + Calcium [extracellular space]
   Genes: WP_020615373.1

11. Calcium transport inout via proton antiporter (CAt4)
   Calcium [cytosol] + H+ [extracellular space] ⇌ H+ [cytosol] + Calcium [extracellular space]
   Genes: WP_020615387.1

12. Cadmium transport out via ABC system (CD2abc1), EC 3.6.3.46
   ATP [cytosol] + Cadmium [cytosol] + H2O [cytosol] → ADP [cytosol] + H+ [cytosol] + Phosphate [cytosol] + Cadmium [extracellular space]
   Genes: WP_020614952.1

13. Cadminum transport out via antiport (CD2t4)
   Cadmium [cytosol] + H+ [extracellular space] + Potassium [extracellular space] → H+ [cytosol] + Potassium [cytosol] + Cadmium [extracellular space]
   Genes: WP_020615456.1

14. Cellobiose transport via PEP:Pyr PTS (CELLBpts_1)
   Phosphoenolpyruvate [cytosol] + Cellobiose [extracellular space] → Pyruvate [periplasm] + 6pgg c [cytosol]

15. Choline sulfate transport in via ABC system (CHOLSabc_1)
   ATP [cytosol] + H2O [cytosol] + Choline sulfate [extracellular space] → ADP [cytosol] + H+ [cytosol] + Phosphate [cytosol] + Choline sulfate [cytosol]

16. Chromate transport out via proton antiport (CRO4t3)
   H+ [extracellular space] + Chromate [cytosol] → H+ [cytosol] + Chromate [extracellular space]
   Genes: WP_020618624.1 or WP_051108741.1

17. Copper export via ATPase (Cut1), EC 3.6.3.4
   ATP [cytosol] + Cu2+ [cytosol] + H2O [cytosol] → ADP [cytosol] + H+ [cytosol] + Phosphate [cytosol] + Cu2+ [extracellular space]
   Genes: WP_020614947.1 or WP_020617606.1

18. Diacetyl transport out via proton antiport (DACTt3)
   H+ [extracellular space] + Diacetyl [cytosol] → H+ [cytosol] + Diacetyl [extracellular space]

19. Dodecanoate transport via proton symport (DDCAt2pp)
   Dodecanoate (n-C12:0) [periplasm] + H+ [periplasm] → Dodecanoate (n-C12:0) [cytosol] + H+ [cytosol]

20. Dextrin transport in via proton symport (DEXTRINt2)
   H+ [extracellular space] + Dextrin [extracellular space] → H+ [cytosol] + Dextrin [cytosol]

21. Ethanesulfonate transport via ABC system (ETHSabc)
   ATP [cytosol] + H2O [cytosol] + Ethanesulfonate [extracellular space] → ADP [cytosol] + H+ [cytosol] + Phosphate [cytosol] + Ethanesulfonate [cytosol]
   Genes: WP_020618031.1 and WP_020620010.1 and WP_020620011.1

22. Iron (II) transport via ABC system (FE2abc)
   ATP [cytosol] + H2O [cytosol] + Fe2+ [extracellular space] → ADP [cytosol] + Fe2+ [cytosol] + H+ [cytosol] + Phosphate [cytosol]
   Genes: WP_020614889.1 or WP_020615866.1 or WP_020619460.1 or WP_083938138.1

23. Iron  III  dicitrate transport via ABC system (FEDCabc)
   ATP [cytosol] + H2O [cytosol] + 2 Citrate [extracellular space] + Fe3+ [extracellular space] → ADP [cytosol] + 2 Citrate [cytosol] + Fe3+ [cytosol] + H+ [cytosol] + Phosphate [cytosol]
   Genes: WP_020615691.1 and WP_020615692.1 and WP_020615693.1

24. D-galactonate transport via proton symport, reversible (GALCTNt2r)
   D-Galactonate [extracellular space] + H+ [extracellular space] ⇌ D-Galactonate [cytosol] + H+ [cytosol]

25. Galactitol transport via PEP:Pyr PTS (GALTpts)
   Phosphoenolpyruvate [cytosol] + Galactitol [extracellular space] → Galactitol 1-phosphate [cytosol] + Pyruvate [cytosol]

26. D-galacturonate transport via proton symport, reversible (GALURt2r)
   D-Galacturonate [extracellular space] + H+ [extracellular space] ⇌ D-Galacturonate [cytosol] + H+ [cytosol]
   Genes: WP_020617079.1

27. D-glucosamine transport via PEP:Pyr PTS (GAMpts)
   Phosphoenolpyruvate [cytosol] + D-Glucosamine [extracellular space] → D-Glucosamine 6-phosphate [cytosol] + Pyruvate [cytosol]
   Genes: WP_020615196.1 and WP_020621082.1 and WP_026297071.1

28. D gluconate transport via proton symport (GLCNt2ir)
   H+ [extracellular space] + D Gluconate [extracellular space] → H+ [cytosol] + D Gluconate [cytosol]
   Genes: WP_020616066.1

29. D-gluconate transport via proton symport, reversible (GLCNt2r)
   D-Gluconate [extracellular space] + H+ [extracellular space] ⇌ D-Gluconate [cytosol] + H+ [cytosol]
   Genes: WP_020616066.1

30. D-glucose transport via PEP:Pyr PTS (GLCpts)
   Phosphoenolpyruvate [cytosol] + D-Glucose [extracellular space] → D-Glucose 6-phosphate [cytosol] + Pyruvate [cytosol]
   Genes: (WP_020620891.1 and WP_026297071.1) or (WP_020615196.1 and WP_020621082.1 and WP_026297071.1)

31. D-glucuronate transport via proton symport, reversible (GLCURt2r)
   D-Glucuronate [extracellular space] + H+ [extracellular space] ⇌ D-Glucuronate [cytosol] + H+ [cytosol]
   Genes: WP_020617079.1

32. L-glutamine transport via ABC system (GLNabc), EC 3.6.3.21
   ATP [cytosol] + H2O [cytosol] + L-Glutamine [extracellular space] → ADP [cytosol] + L-Glutamine [cytosol] + H+ [cytosol] + Phosphate [cytosol]
   Genes: WP_020616110.1 and WP_020620702.1 and WP_063824356.1

33. L-glutamate transport via ABC system (GLUabc), EC 3.6.3.21
   ATP [cytosol] + H2O [cytosol] + L-Glutamate [extracellular space] → ADP [cytosol] + L-Glutamate [cytosol] + H+ [cytosol] + Phosphate [cytosol]
   Genes: WP_020620622.1 and WP_020620623.1

34. L glutamate transport via proton symport  reversible (GLUt2r)
   L-Glutamate [extracellular space] + H+ [extracellular space] ⇌ L-Glutamate [cytosol] + H+ [cytosol]
   Genes: WP_020618427.1

35. Glucan transport via ATP transporter (GLUCAN2abc)
   ATP [cytosol] + H2O [cytosol] + Beta-1,3/1,4-glucan (Barley, n=6, Glc beta1->3,4 Glc) [extracellular space] → ADP [cytosol] + H+ [cytosol] + Phosphate [cytosol] + Beta-1,3/1,4-glucan (Barley, n=6, Glc beta1->3,4 Glc) [cytosol]

36. Glucan transport via ATP transporter (GLUCANabc)
   ATP [cytosol] + H2O [cytosol] + Beta-1,3/1,4-glucan (Barley, n=4, Glc beta1->3,4 Glc) [extracellular space] → ADP [cytosol] + H+ [cytosol] + Phosphate [cytosol] + Beta-1,3/1,4-glucan (Barley, n=4, Glc beta1->3,4 Glc) [cytosol]

37. Na+/glutamate symport (GLUt4)
   L-Glutamate [extracellular space] + Sodium [extracellular space] → L-Glutamate [cytosol] + Sodium [cytosol]
   Genes: WP_020618427.1

38. Glycine betaine transport via proton symport, reversible (GLYBt2r)
   Glycine betaine [extracellular space] + H+ [extracellular space] ⇌ Glycine betaine [cytosol] + H+ [cytosol]
   Genes: WP_020618381.1

39. Sn-Glycerol 3-phosphate transport via ABC system (GLYC3Pabc), EC 3.6.3.20
   ATP [cytosol] + H2O [cytosol] + Glycerol 3-phosphate [extracellular space] → ADP [cytosol] + Glycerol 3-phosphate [cytosol] + H+ [cytosol] + Phosphate [cytosol]
   Genes: (WP_020618306.1 and WP_020619397.1 and WP_020619399.1) or (WP_020618922.1 and WP_020619589.1 and WP_020619597.1 and WP_020621062.1)

40. Hexadecanoate transport via proton symport (HDCAt2pp)
   H+ [periplasm] + Hexadecanoate (n-C16:0) [periplasm] → H+ [cytosol] + Hexadecanoate (n-C16:0) [cytosol]
   Genes: WP_020616289.1

41. Hexanesulfonate transport via ABC system (HEXSabc)
   ATP [cytosol] + H2O [cytosol] + Hexanesulfonate [extracellular space] → ADP [cytosol] + H+ [cytosol] + Phosphate [cytosol] + Hexanesulfonate [cytosol]
   Genes: WP_020618031.1 and WP_020620010.1 and WP_020620011.1

42. Mercury transport (HGt)
   Hg2+ [extracellular space] ⇌ Hg2+ [cytosol]
   Genes: WP_026297387.1

43. Hydroquinone transport inout via proton symport (HQNt6)
   H+ [extracellular space] + Hydroquinone [extracellular space] ⇌ H+ [cytosol] + Hydroquinone [cytosol]

44. Isethionate transport via ABC system (ISTNTabc)
   ATP [cytosol] + H2O [cytosol] + Isethionate [extracellular space] → ADP [cytosol] + H+ [cytosol] + Phosphate [cytosol] + Isethionate [cytosol]
   Genes: WP_020618031.1 and WP_020620010.1 and WP_020620011.1

45. Potassium ABC transporter (Kabc), EC 3.6.3.12
   ATP [cytosol] + H2O [cytosol] + Potassium [extracellular space] → ADP [cytosol] + H+ [cytosol] + Potassium [cytosol] + Phosphate [cytosol]
   Genes: WP_020617892.1 and WP_020617893.1 and WP_020617894.1

46. Lactose transport via ABC system (import) (LCTSabc)
   ATP [cytosol] + H2O [cytosol] + Lactose [extracellular space] → ADP [cytosol] + H+ [cytosol] + Lactose [cytosol] + Phosphate [cytosol]
   Genes: (WP_020618562.1 and WP_020618563.1 and WP_020618564.1) or (WP_020619317.1 and WP_020620470.1 and WP_083937905.1)

47. Cysteate transport via ABC system (LCYSTabc)
   ATP [cytosol] + H2O [cytosol] + L-Cysteate [extracellular space] → ADP [cytosol] + H+ [cytosol] + Phosphate [cytosol] + L-Cysteate [cytosol]
   Genes: WP_020618031.1 and WP_020620010.1 and WP_020620011.1

48. Laminoribiose transport via ABC-transporter (LMN2abc)
   ATP [cytosol] + H2O [cytosol] + Laminaribiose [extracellular space] → ADP [cytosol] + H+ [cytosol] + Phosphate [cytosol] + Laminaribiose [cytosol]

49. Maltose transport via ABC system (MALTabc), EC 3.6.3.19
   ATP [cytosol] + H2O [cytosol] + Maltose [extracellular space] → ADP [cytosol] + H+ [cytosol] + Maltose [cytosol] + Phosphate [cytosol]
   Genes: (WP_020618406.1 and WP_020618407.1 and WP_020620681.1) or (WP_020619595.1 and WP_020619596.1 and WP_020619597.1) or (WP_020618922.1 and WP_020619589.1 and WP_020619597.1 and WP_020621062.1)

50. MALTHPabc
   ATP [cytosol] + H2O [cytosol] + Maltoheptaose [extracellular space] → ADP [cytosol] + H+ [cytosol] + Maltoheptaose [cytosol] + Phosphate [cytosol]

51. Mannotetraose transport via ABC transporter (MANTTRabc)
   ATP [cytosol] + H2O [cytosol] + Mannotetraose [extracellular space] → ADP [cytosol] + H+ [cytosol] + Phosphate [cytosol] + Mannotetraose [cytosol]

52. L-methionine transport via ABC system (METabc)
   ATP [cytosol] + H2O [cytosol] + L-Methionine [extracellular space] → ADP [cytosol] + H+ [cytosol] + L-Methionine [cytosol] + Phosphate [cytosol]
   Genes: WP_020619856.1 and WP_020619857.1 and WP_026297488.1

53. Magnesium transport in/out via permease (no H+) (MGt5)
   Magnesium [extracellular space] → Magnesium [cytosol]
   Genes: WP_020616026.1 or WP_020618830.1 or WP_020619114.1

54. Manganese transport via ABC system (MNabc), EC 3.6.3.35
   ATP [cytosol] + H2O [cytosol] + Mn2+ [extracellular space] → ADP [cytosol] + H+ [cytosol] + Mn2+ [cytosol] + Phosphate [cytosol]
   Genes: WP_020616305.1 and WP_020616812.1

55. Mannitol transport via PEP:Pyr PTS (MNLpts)
   Phosphoenolpyruvate [cytosol] + D-Mannitol [extracellular space] → D-Mannitol 1-phosphate [cytosol] + Pyruvate [cytosol]
   Genes: (WP_020615195.1 and WP_020615200.1 and WP_040715758.1) or (WP_020615196.1 and WP_020615200.1 and WP_020621082.1)

56. Molybdate transport via ABC system (MOBDabc), EC 3.6.3.29
   ATP [cytosol] + H2O [cytosol] + Molybdate [extracellular space] → ADP [cytosol] + H+ [cytosol] + Molybdate [cytosol] + Phosphate [cytosol]
   Genes: WP_020615048.1 and WP_020615050.1 and WP_026297031.1

57. Methanesulfonate transport via ABC system (MSO3abc)
   ATP [cytosol] + H2O [cytosol] + Methanesulfonate [extracellular space] → ADP [cytosol] + H+ [cytosol] + Methanesulfonate [cytosol] + Phosphate [cytosol]
   Genes: WP_020618031.1 and WP_020620010.1 and WP_020620011.1

58. Ammonia ireversible transport (periplasm) (NH4tpp_1)
   H+ [periplasm] + Ammonium [periplasm] → H+ [cytosol] + Ammonium [cytosol]
   Genes: WP_026297225.1

59. Nickel transport via ABC system (NIabc), EC 3.6.3.24
   ATP [cytosol] + H2O [cytosol] + Nickel [extracellular space] → ADP [cytosol] + H+ [cytosol] + Nickel [cytosol] + Phosphate [cytosol]
   Genes: WP_020614941.1 and WP_020614942.1 and WP_020614943.1 and WP_020614944.1 and WP_020614945.1

60. Nitrate transport in via proton symport (NO3t2)
   H+ [extracellular space] + Nitrate [extracellular space] → H+ [cytosol] + Nitrate [cytosol]
   Genes: WP_040717688.1

61. O-antigen unit (O5) translocase (OAO5t3pp)
   H+ [periplasm] + Undecaprenyl diphosphate galactose-rhamnose-mannose-abequose-acetyl [cytosol] → H+ [cytosol] + Undecaprenyl diphosphate galactose-rhamnose-mannose-abequose-acetyl [periplasm]

62. O-antigen unit (O5) translocase (OAO5t3ex)
   Undecaprenyl diphosphate galactose-rhamnose-mannose-abequose-acetyl [periplasm] → Undecaprenyl diphosphate galactose-rhamnose-mannose-abequose-acetyl [extracellular space]

63. Octadecanoate transport via proton symport (OCDCAt2pp)
   H+ [periplasm] + Octadecanoate (n-C18:0) [periplasm] → H+ [cytosol] + Octadecanoate (n-C18:0) [cytosol]

64. Octadecenoate transport via proton symport (OCDCEAt2pp)
   H+ [periplasm] + Octadecenoate (n-C18:1) [periplasm] → H+ [cytosol] + Octadecenoate (n-C18:1) [cytosol]

65. Phosphate transport via ABC system (PIabc), EC 3.6.3.27
   ATP [cytosol] + H2O [cytosol] + Phosphate [extracellular space] → ADP [cytosol] + H+ [cytosol] + 2 Phosphate [cytosol]
   Genes: WP_020620610.1 or (WP_020620610.1 and WP_020620611.1 and WP_020620612.1 and WP_020620613.1 and WP_020620614.1)

66. Phosphate transport in/out via three Na+ symporter (PIt7)
   3 Sodium [extracellular space] + Phosphate [extracellular space] → 3 Sodium [cytosol] + Phosphate [cytosol]
   Genes: WP_020615650.1 or WP_020617192.1

67. O Phospho L serine transport in via proton symport (PSER_Lt6)
   H+ [extracellular space] + O-Phospho-L-serine [extracellular space] ⇌ H+ [cytosol] + O-Phospho-L-serine [cytosol]

68. Raffinose transport in via proton symport (RAFFINt2)
   H+ [extracellular space] + Raffinose [extracellular space] → H+ [cytosol] + Raffinose [cytosol]

69. Salicin transport via PEP:Pyr PTS (SALCpts)
   Phosphoenolpyruvate [cytosol] + Salicin [extracellular space] → Pyruvate [cytosol] + Salicin 6-phosphate [cytosol]
   Genes: WP_020620891.1

70. Sulfate transport in via proton symport (SO4t2)
   H+ [extracellular space] + Sulfate [extracellular space] → H+ [cytosol] + Sulfate [cytosol]
   Genes: WP_020618951.1 or WP_026297501.1

71. Sulfur diffusion (St)
   Sulfur [extracellular space] ⇌ Sulfur [cytosol]
   Genes: none (spontaneous)

72. Sulfoacetate transport via ABC system (SULAabc)
   ATP [cytosol] + H2O [cytosol] + Sulfoacetate [extracellular space] → ADP [cytosol] + H+ [cytosol] + Phosphate [cytosol] + Sulfoacetate [cytosol]
   Genes: WP_020618031.1 and WP_020620010.1 and WP_020620011.1

73. Taurine transport via ABC system (TAURabc), EC 3.6.3.36
   ATP [cytosol] + H2O [cytosol] + Taurine [extracellular space] → ADP [cytosol] + H+ [cytosol] + Phosphate [cytosol] + Taurine [cytosol]
   Genes: WP_020618031.1 and WP_020620010.1 and WP_020620011.1

74. Tetradecanoate transport via proton symport (TTDCAt2pp)
   H+ [periplasm] + Tetradecanoate (n-C14:0) [periplasm] → H+ [cytosol] + Tetradecanoate (n-C14:0) [cytosol]

75. Uracil transport in via proton symport (URAt2)
   H+ [extracellular space] + Uracil [extracellular space] → H+ [cytosol] + Uracil [cytosol]
   Genes: WP_020619306.1 or WP_083937839.1

76. Xylotriose ABC transport (XYL3abc)
   ATP [cytosol] + H2O [cytosol] + Xylotriose [extracellular space] → ADP [cytosol] + H+ [cytosol] + Phosphate [cytosol] + Xylotriose [cytosol]

77. Oligo-xylan ABC transport (XYLANabc)
   ATP [cytosol] + H2O [cytosol] + Xylan (4 backbone units, 1 glcur side chain) [extracellular space] → ADP [cytosol] + H+ [cytosol] + Phosphate [cytosol] + Xylan (4 backbone units, 1 glcur side chain) [cytosol]

78. Xylobiose ABC transport (XYLBabc)
   ATP [cytosol] + H2O [cytosol] + Xylobiose [extracellular space] → ADP [cytosol] + H+ [cytosol] + Phosphate [cytosol] + Xylobiose [cytosol]

79. Cobalt transport via ABC system (COabc)
   ATP [cytosol] + H2O [cytosol] + Co2+ [extracellular space] → ADP [cytosol] + Co2+ [cytosol] + H+ [cytosol] + Phosphate [cytosol]
   Genes: WP_020615465.1 and WP_020615466.1 and WP_020615467.1

80. Cobalt (Co+2) transport via diffusion (extracellular to cytoplasm) (COBALTt5)
   Co2+ [cytosol] ⇌ Co2+ [extracellular space]
   Genes: WP_020616026.1

81. Nitrite transport in via proton symport, reversible (NO2t2r)
   H+ [extracellular space] + Nitrite [extracellular space] ⇌ H+ [cytosol] + Nitrite [cytosol]
   Genes: WP_020619600.1

82. Nitrite transport out via proton antiport (NO2t3)
   Nitrite [cytosol] + H+ [extracellular space] → H+ [cytosol] + Nitrite [extracellular space]
   Genes: WP_020619600.1

83. Zinc transport out via antiport (ZN2t4)
   Zinc [cytosol] + H+ [extracellular space] + Potassium [extracellular space] → H+ [cytosol] + Potassium [cytosol] + Zinc [extracellular space]
   Genes: WP_020615456.1

84. Zinc transport via ABC system (ZNabc), EC 3.6.3.5
   ATP [cytosol] + H2O [cytosol] + Zinc [extracellular space] → ADP [cytosol] + H+ [cytosol] + Phosphate [cytosol] + Zinc [cytosol]
   Genes: (WP_020616305.1 and WP_020616812.1) or (WP_020616812.1 and WP_020616813.1 and WP_020616814.1)

Genes: WP_020615195.1, WP_026297071.1, WP_040715758.1, WP_020615196.1, WP_020620890.1, WP_020621082.1, WP_020620427.1, WP_020618019.1, WP_020618142.1, WP_020618699.1, WP_020618031.1, WP_020620010.1, WP_020620011.1, WP_020615373.1, WP_020615387.1, WP_020614952.1, WP_020615456.1, WP_020615465.1, WP_020615466.1, WP_020615467.1, WP_020616026.1, WP_020618624.1, WP_051108741.1, WP_020614947.1, WP_020617606.1, WP_020614889.1, WP_020615866.1, WP_020619460.1, WP_083938138.1, WP_020615691.1, WP_020615692.1, WP_020615693.1, WP_020617079.1, WP_020616066.1, WP_020620891.1, WP_020616110.1, WP_020620702.1, WP_063824356.1, WP_020620622.1, WP_020620623.1, WP_020618427.1, WP_020618381.1, WP_020618306.1, WP_020619397.1, WP_020619399.1, WP_020618922.1, WP_020619589.1, WP_020619597.1, WP_020621062.1, WP_020616289.1, WP_026297387.1, WP_020617892.1, WP_020617893.1, WP_020617894.1, WP_020618562.1, WP_020618563.1, WP_020618564.1, WP_020619317.1, WP_020620470.1, WP_083937905.1, WP_020618406.1, WP_020618407.1, WP_020620681.1, WP_020619595.1, WP_020619596.1, WP_020619856.1, WP_020619857.1, WP_026297488.1, WP_020618830.1, WP_020619114.1, WP_020616305.1, WP_020616812.1, WP_020615200.1, WP_020615048.1, WP_020615050.1, WP_026297031.1, WP_026297225.1, WP_020614941.1, WP_020614942.1, WP_020614943.1, WP_020614944.1, WP_020614945.1, WP_020619600.1, WP_040717688.1, WP_020620610.1, WP_020620611.1, WP_020620612.1, WP_020620613.1, WP_020620614.1, WP_020615650.1, WP_020617192.1, WP_020618951.1, WP_026297501.1, WP_020619306.1, WP_083937839.1, WP_020616813.1, WP_020616814.1